376_genome (pavan-kumar-s/community_modelling): glycogen biosynthesis III (from alpha-maltose 1-phosphate)
Organism: an organism or community that the file does not name
7 reactions and 2 genes.

1. alpha-D-Glucose 1-phosphate 1,6-phosphomutase (rxn00704_c0), EC 5.4.2.2, 2.7.5.1
   Glucose-1-phosphate <=> D-glucose-6-phosphate  (cytosol)
   Genes: NODE_5_429889_431394

2. D-Ribose 1,5-phosphomutase (rxn00778_c0), EC 5.4.2.2, 2.7.5.1
   Ribose 1-phosphate <=> ribose-5-phosphate  (cytosol)
   Genes: NODE_5_429889_431394

3. alpha-D-Hexose 1-phosphate 1,6-phosphomutase (rxn02379_c0), EC 5.4.2.2, 2.7.5.1
   alpha-D-Hexose 1-phosphate <=> alpha-D-Hexose 6-phosphate  (cytosol)
   Genes: NODE_5_429889_431394

4. 1,4-alpha-glucan branching enzyme (glycogen -> bglycogen) (rxn08605_c0), EC 2.4.1.18
   branching glycogen => Glycogen  (cytosol)
   Genes: NODE_3_109719_107959

5. 1,4-alpha-glucan branching enzyme (rxn09399_c0), EC 2.4.1.18
   Amylose <=> Glycogen  (cytosol)
   Genes: NODE_3_109719_107959

6. alpha-D-glucose 1,6-phosphomutase (rxn12204_c0), EC 5.4.2.2, 2.7.5.1
   Glucose-1-phosphate <=> beta-D-Glucose 6-phosphate  (cytosol)
   Genes: NODE_5_429889_431394

7. D-Ribose 1,5-phosphomutase (rxn15115_c0), EC 5.4.2.2, 2.7.5.1
   Ribose 1-phosphate <=> alpha-D-Ribose 5-phosphate  (cytosol)
   Genes: NODE_5_429889_431394

Genes: NODE_5_429889_431394, NODE_3_109719_107959